One subsystem of AGORA2 Streptococcus pneumoniae GA14798, a genome-scale metabolic model of Streptococcus pneumoniae GA14798, version 2.01: 11 reactions and 8 genes.

reaction | equation | compartment | EC | gene rule | PMID
aspartate kinase, irreversible | L-aspartate + ATP => 4-Phospho-L-aspartate + ADP | cytosol | - | 760778.3.406.peg | -
aspartate-semialdehyde dehydrogenase | L-Aspartate 4-semialdehyde + Nicotinamide adenine dinucleotide phosphate + hydrogenphosphate <=> 4-Phospho-L-aspartate + proton + Nicotinamide adenine dinucleotide phosphate - reduced | cytosol | 1.2.1.11 | 760778.3.889_2.peg | -
homoserine dehydrogenase (NADH) | L-homoserine + Nicotinamide adenine dinucleotide <=> L-Aspartate 4-semialdehyde + proton + Nicotinamide adenine dinucleotide - reduced | cytosol | 1.1.1.3 | 760778.3.1167.peg | -
homoserine dehydrogenase (NADPH) | L-homoserine + Nicotinamide adenine dinucleotide phosphate <=> L-Aspartate 4-semialdehyde + proton + Nicotinamide adenine dinucleotide phosphate - reduced | cytosol | 1.1.1.3 | 760778.3.1167.peg | -
homoserine kinase | ATP + L-homoserine => ADP + proton + O-phosphonato-L-homoserine(2-) | cytosol | 2.7.1.39 | 760778.3.1166_6.peg | -
Threonine Synthase | Water + O-phosphonato-L-homoserine(2-) => hydrogenphosphate + L-threonine | cytosol | 4.2.3.1 | 760778.3.1974.peg | -
L-Threonine Deaminase | L-threonine => 2-Oxobutanoate + Ammonium | cytosol | 4.3.1.19 | 760778.3.440_1.peg | -
3-Phospho-D-glycerateNAD+ 2-oxidoreductase | 3-Phospho-D-glycerate + Nicotinamide adenine dinucleotide <=> 3-phosphonatooxypyruvate(3-) + proton + Nicotinamide adenine dinucleotide - reduced | cytosol | 1.1.1.95 | - | -
Phosphoserine Transaminase | 3-phosphonatooxypyruvate(3-) + L-glutamate => 2-Oxoglutarate + O-Phospho-L-serine | cytosol | 2.6.1.52 | - | -
Phosphoserine Phosphatase (L-Serine) | Water + O-Phospho-L-serine => hydrogenphosphate + L-serine | cytosol | 3.1.3.3 | 760778.3.994_4.peg | -
Glycine Hydroxymethyltransferase, Reversible | L-serine + 5,6,7,8-Tetrahydrofolate <=> Glycine + Water + 5,10-Methylenetetrahydrofolate | cytosol | 2.1.2.1 | 760778.3.897.peg | -

Subsystem: Glycine, serine, alanine, and threonine metabolism